One subsystem of Skeletal Muscle ['T3(81438)'] (ACabbia/tissueModels-distance), a genome-scale metabolic model of an organism or community that the file does not name: 12 reactions and 12 genes.
The model file names no subsystems; reactions are grouped by the subsystem or pathway that their identifiers have in BiGG, VMH, KEGG or MetaCyc, so a group may be only a fragment of its pathway.

reaction | equation | compartment | EC | gene rule | PMID
RE1447 | H2O + 1-phosphatidyl-1D-myo-inositol 4,5-bisphosphate <-> 5 H+ + 1-phosphatidyl-1D-myo-inositol 5-phosphate(3-) + phosphate | nucleus | 3.1.3.66, 3.1.3.78 | - | -
RE1448 | H2O + 1-phosphatidyl-1D-myo-inositol 5-phosphate(3-) <-> 1-phosphatidyl-1D-myo-inositol(1-) + phosphate | nucleus | - | - | -
RE2972 | ATP(4-) + 4 H+ + 1-phosphatidyl-1D-myo-inositol 5-phosphate(3-) -> ADP(3-) + 1-phosphatidyl-1D-myo-inositol 4,5-bisphosphate | Golgi apparatus | 2.7.1.149 | HGNC:8983 or HGNC:8984 | -
RE2973 | ATP(4-) + 1-phosphatidyl-1D-myo-inositol 5-phosphate(3-) -> ADP(3-) + H+ + 1-phosphatidyl-1D-myo-inositol 3,5-bisphosphate(5-) | Golgi apparatus | - | HGNC:8971 or HGNC:8972 or HGNC:8973 | -
RE1957 | ATP(4-) + 1-phosphatidyl-1D-myo-inositol 3,5-bisphosphate(5-) -> ADP(3-) + H+ + 1-phosphatidyl-1D-myo-inositol 3,4,5-trisphosphate(7-) | Golgi apparatus | - | HGNC:8994 or HGNC:8995 or HGNC:8996 | -
RE2974 | ATP(4-) + 1-phosphatidyl-1D-myo-inositol 3-phosphate(3-) -> ADP(3-) + H+ + 1-phosphatidyl-1D-myo-inositol 3,5-bisphosphate(5-) | Golgi apparatus | 2.7.1.150 | HGNC:8994 or HGNC:8995 or HGNC:8996 | -
RE3270 | H2O + 1-phosphatidyl-1D-myo-inositol 3-phosphate(3-) <-> 1-phosphatidyl-1D-myo-inositol(1-) + phosphate | cytoplasm | - | - | -
RE3273 | H2O + 1-phosphatidyl-1D-myo-inositol(1-) <-> H+ + myo-inositol + phosphatidate(2-) | cytoplasm | - | HGNC:9068 | -
RE1447 | H2O + 1-phosphatidyl-1D-myo-inositol 4,5-bisphosphate <-> 5 H+ + 1-phosphatidyl-1D-myo-inositol 5-phosphate(3-) + phosphate | mitochondrion | 3.1.3.66, 3.1.3.78 | - | -
RE2972 | ATP(4-) + 4 H+ + 1-phosphatidyl-1D-myo-inositol 5-phosphate(3-) -> ADP(3-) + 1-phosphatidyl-1D-myo-inositol 4,5-bisphosphate | mitochondrion | 2.7.1.149 | HGNC:8983 or HGNC:8984 | -
RE1957 | ATP(4-) + 1-phosphatidyl-1D-myo-inositol 3,5-bisphosphate(5-) -> ADP(3-) + H+ + 1-phosphatidyl-1D-myo-inositol 3,4,5-trisphosphate(7-) | endoplasmic reticulum | - | HGNC:23786 or HGNC:8997 or HGNC:8998 | -
RE3268 | H2O + 1-phosphatidyl-1D-myo-inositol 3,4,5-trisphosphate(7-) <-> 1-phosphatidyl-1D-myo-inositol 3,5-bisphosphate(5-) + phosphate | endoplasmic reticulum | - | - | -

Subsystem: PHOSPHATIDYLINOSITOL PHOSPHATE METABOLISM